A KEGG organism pathway
Organism: Commensalibacter melissae AMU001 (Prokaryotes > Bacteria > Alphaproteobacteria > Commensalibacter)
Derived from the reference map by orthology, which does not show that the pathway is active here.

## Reactions
  Glycolipid 4 => Glycolipid 5. UDP-alpha-D-galactofuranose + Glycolipid 4 <=> UDP + Glycolipid 5 (R12080, EC 2.4.1.288). Catalysed by galactofuranosylgalactofuranosylrhamnosyl-N-acetylglucosaminyl-diphospho-decaprenol beta-1,5/1,6-galactofuranosyltransferase: D9V35_07715.

Name of this pathway: Arabinogalactan biosynthesis - Mycobacterium - Commensalibacter melissae AMU001
KEGG pathway coq00572
Class: Metabolism > Glycan biosynthesis and metabolism
